Ubiquinone and other terpenoid-quinone biosynthesis in Lacticaseibacillus paracasei subsp. paracasei Lpp17
Subsystem of Lactobacillus paracasei subsp. paracasei Lpp17 (Tjmoutinho/Lactobacillus), a genome-scale metabolic model of Lacticaseibacillus paracasei subsp. paracasei Lpp17. It holds 7 reactions and 6 genes.
The model file names no subsystems; reactions are grouped by the subsystem or pathway that their identifiers have in BiGG, VMH, KEGG or MetaCyc, so a group may be only a fragment of its pathway.

- 2-Oxoglutarate + L-Tyrosine ⇌ L-Glutamate + p-hydroxyphenylpyruvate in the cytosol. L-Tyrosine:2-oxoglutarate aminotransferase (EC 2.6.1.1, 2.6.1.5, 2.6.1.57), encoded by (1256220_._3_._peg_._1349 or 1256220_._3_._peg_._348) or (1256220_._3_._peg_._302 or 1256220_._3_._peg_._4) or (1256220_._3_._peg_._1426 or 1256220_._3_._peg_._1436).
- S-Adenosyl-L-methionine + 2-Octaprenyl-6-methoxy-1,4-benzoquinone → S-Adenosyl-homocysteine + H+ + 2-Octaprenyl-3-methyl-6-methoxy-1,4-benzoquinone in the cytosol. rxn03397_c (EC 2.1.1.201), no gene assigned.
- NADPH + O2 + H+ + 2-Octaprenyl-3-methyl-6-methoxy-1,4-benzoquinone → H2O + NADP + 2-Octaprenyl-3-methyl-5-hydroxy-6-methoxy-1,4-benzoquinone in the cytosol. 2-Octaprenyl-3-methyl-6-methoxy-1,4-benzoquinone ,NADPH2:oxygen oxidoreductase (EC 1.14.13.-), no gene assigned.
- S-Adenosyl-L-methionine + 2-Octaprenyl-3-methyl-5-hydroxy-6-methoxy-1,4-benzoquinone → S-Adenosyl-homocysteine + H+ + Ubiquinone-8 in the cytosol. 3-demethylubiquinone-9 3-o-methyltransferase (EC 2.1.1.64), no gene assigned.
- S-Adenosyl-L-methionine + 2-Octaprenyl-6-hydroxyphenol → S-Adenosyl-homocysteine + H+ + 2-Octaprenyl-6-methoxyphenol in the cytosol. S-adenosyl-L-methionine:3-(all-trans-octaprenyl)benzene-1,2-diol 2-O-methyltransferase (EC 2.1.1.222), no gene assigned.
- 4-Hydroxybenzoate + Farnesylfarnesylgeraniol → PPi + H+ + 3-Octaprenyl-4-hydroxybenzoate in the cytosol. all-trans-octaprenyl-diphosphate:4-hydroxybenzoate 3-octaprenyltransferase (EC 2.5.1.-, 2.5.1.39), no gene assigned.
- H+ + 3-Octaprenyl-4-hydroxybenzoate → CO2 + 2-Octaprenylphenol in the cytosol. 3-octaprenyl-4-hydroxybenzoate carboxy-lyase (EC 4.1.1.-), no gene assigned.

Genes: 1256220_._3_._peg_._1349, 1256220_._3_._peg_._348, 1256220_._3_._peg_._302, 1256220_._3_._peg_._4, 1256220_._3_._peg_._1426, 1256220_._3_._peg_._1436